One subsystem of AGORA2 Shigella flexneri 5 str 8401, a genome-scale metabolic model of Shigella flexneri 5 str 8401, version 2.01: 13 reactions and 12 genes.

reaction | equation | compartment | EC | gene rule | PMID
adenylsuccinate lyase | N6-(1,2-Dicarboxyethyl)-AMP ⇌ AMP + Fumarate | cytosol | 4.3.2.2 | SFV_RS06480 | -
adenylosuccinate lyase | (S)-2-[5-Amino-1-(5-phospho-D-ribosyl)imidazole-4-carboxamido]succinate ⇌ 5-Amino-1-(5-Phospho-D-ribosyl)imidazole-4-carboxamide + Fumarate | cytosol | 4.3.2.2 | SFV_RS06480 | -
Phosphoribosylaminoimidazolecarboxamide Formyltransferase | 10-Formyltetrahydrofolate + 5-Amino-1-(5-Phospho-D-ribosyl)imidazole-4-carboxamide ⇌ 5-Formamido-1-(5-phospho-D-ribosyl)imidazole-4-carboxamide + 5,6,7,8-Tetrahydrofolate | cytosol | 2.1.2.3 | 373384.11.4627_12.peg | -
IMP Cyclohydrolase | H2O + IMP ⇌ 5-Formamido-1-(5-phospho-D-ribosyl)imidazole-4-carboxamide | cytosol | 2.1.2.3, 3.5.4.10 | 373384.11.4627_12.peg | -
Glutamine Phosphoribosyldiphosphate Amidotransferase | L-glutamine + H2O + 5-Phospho-alpha-D-ribose 1-diphosphate → L-glutamate + Diphosphate + 5-Phospho-beta-D-ribosylamine | cytosol | 2.4.2.14 | 373384.11.2748.peg | -
phosphoribosylglycinamide synthetase | ATP + Glycine + 5-Phospho-beta-D-ribosylamine → ADP + N1-(5-Phospho-D-ribosyl)glycinamide + H+ + phosphate | cytosol | 6.3.4.13 | 373384.11.4626.peg | -
phosphoribosylglycinamide formyltransferase, irreversible | 10-Formyltetrahydrofolate + N1-(5-Phospho-D-ribosyl)glycinamide → N2-Formyl-N1-(5-phospho-D-ribosyl)glycinamide + H+ + 5,6,7,8-Tetrahydrofolate | cytosol | 2.1.2.2 | 373384.11.2145_4.peg or 373384.11.2929_3.peg | -
Phosphoribosylformylglycinamidine Synthase | ATP + N2-Formyl-N1-(5-phospho-D-ribosyl)glycinamide + L-glutamine + H2O → ADP + 2-(Formamido)-N1-(5-phospho-D-ribosyl)acetamidine + L-glutamate + H+ + phosphate | cytosol | 6.3.5.3 | 373384.11.2998_5_6.peg or 373384.11.2998_5_6.peg | -
phosphoribosylaminoimidazole synthase | ATP + 2-(Formamido)-N1-(5-phospho-D-ribosyl)acetamidine → ADP + 5-amino-1-(5-phospho-D-ribosyl)imidazole + 2 H+ + phosphate | cytosol | 6.3.3.1 | 373384.11.2928_8.peg | -
Phosphoribosylaminoimidazole carboxylase | 5-amino-1-(5-phospho-D-ribosyl)imidazole + ATP + Bicarbonate → 5-amino-1-(5-phospho-D-ribosyl)imidazole-4-carboxylate + ADP + H+ + phosphate | cytosol | 4.1.1.21 | 373384.11.543_15.peg | -
phosphoribosylaminoimidazolesuccinocarboxamide synthase | 5-amino-1-(5-phospho-D-ribosyl)imidazole-4-carboxylate + L-aspartate + ATP → (S)-2-[5-Amino-1-(5-phospho-D-ribosyl)imidazole-4-carboxamido]succinate + ADP + H+ + phosphate | cytosol | 6.3.2.6 | 373384.11.2901_10.peg | -
GAR transformylase-T | ATP + Formate + N1-(5-Phospho-D-ribosyl)glycinamide → ADP + N2-Formyl-N1-(5-phospho-D-ribosyl)glycinamide + H+ + phosphate | cytosol | 2.1.2.- | SFV_RS10345 | -
Insosine Kinase | ATP + Inosine → ADP + H+ + IMP | cytosol | 2.7.1.73 | SFV_RS02500 | -

Genes: SFV_RS06480, 373384.11.4627_12.peg, 373384.11.543_15.peg, 373384.11.2145_4.peg, 373384.11.2929_3.peg, SFV_RS10345, 373384.11.2748.peg, SFV_RS02500, 373384.11.4626.peg, 373384.11.2928_8.peg, 373384.11.2901_10.peg, 373384.11.2998_5_6.peg

Subsystem: Purine synthesis